One subsystem of AGORA2 Helicobacter pylori GAM264Ai, a genome-scale metabolic model of Helicobacter pylori GAM264Ai, version 2.01: 3 reactions and 4 genes.
Reactions are grouped by the subsystem they have in other AGORA2 strains.

1. Imidazole Acetaldeyde Dehydrogenase, EC 1.2.1.3
   Water + imidazole-4-acetaldehyde + Nicotinamide adenine dinucleotide -> 2 proton + imidazol-4-ylacetate + Nicotinamide adenine dinucleotide - reduced  (cytoplasm)
   Genes: WP_001957225.1

2. iad[c] amidohydrolase, EC 3.5.1.4
   Water + Indole-3-acetamide -> indole-3-acetate + Ammonium  (cytoplasm)
   Genes: HMPREF1420_RS07980

3. Imidazolonepropionase, EC 3.5.2.7
   4-Imidazolone-5-propanoate + Water -> N-Formimidoyl-L-glutamate + proton  (cytoplasm)
   Genes: HMPREF1420_RS06850 or WP_025451904.1

Genes: WP_001957225.1, HMPREF1420_RS07980, HMPREF1420_RS06850, WP_025451904.1

Subsystem: Histidine metabolism